One subsystem of Lactobacillus plantarum strain Nizo2256 (Tjmoutinho/Lactobacillus), a genome-scale metabolic model of Lactiplantibacillus plantarum: 10 reactions and 10 genes.
The model file names no subsystems; reactions are grouped by the subsystem or pathway that their identifiers have in BiGG, VMH, KEGG or MetaCyc, so a group may be only a fragment of its pathway.

1. sn-Glycero-3-phosphocholine glycerophosphohydrolase, EC 3.1.4.2, 3.1.4.46
   H2O + Glycerophosphocholine -> H+ + Glycerol-3-phosphate + Choline  (cytosol)
   Genes: 1590_._227_._peg_._2593 or 1590_._227_._peg_._578 or 1590_._227_._peg_._653

2. sn-Glycerol-3-phosphate:oxygen 2-oxidoreductase, EC 1.1.3.21
   O2 + Glycerol-3-phosphate -> H2O2 + Glycerone-phosphate  (cytosol)
   Genes: 1590_._227_._peg_._1902

3. sn-Glycerol-3-phosphate:NADP+ 2-oxidoreductase, EC 1.1.1.94
   NADP + Glycerol-3-phosphate <-> NADPH + H+ + Glycerone-phosphate  (cytosol)
   Genes: 1590_._227_._peg_._119 or 1590_._227_._peg_._119

4. sn-Glycerol-3-phosphate:NAD+ 2-oxidoreductase, EC 1.1.1.8, 1.1.1.94
   NAD + Glycerol-3-phosphate <-> NADH + H+ + Glycerone-phosphate  (cytosol)
   Genes: 1590_._227_._peg_._119 or 1590_._227_._peg_._119

5. Acyl-CoA:glycerone-phosphate O-acyltransferase, EC 2.3.1.42
   Glycerone-phosphate + Acyl-CoA <-> CoA + Acylglycerone phosphate  (cytosol)
   Genes: 1590_._227_._peg_._686

6. sn-Glycero-3-phosphoethanolamine glycerophosphohydrolase, EC 3.1.4.2, 3.1.4.46
   H2O + Glycerophosphoethanolamine <-> H+ + Glycerol-3-phosphate + Aminoethanol  (cytosol)
   Genes: 1590_._227_._peg_._2593 or 1590_._227_._peg_._578 or 1590_._227_._peg_._653

7. CTP:sn-glycerol-3-phosphate cytidylyltransferase, EC 2.7.7.39
   CTP + Glycerol-3-phosphate <-> PPi + CDPglycerol  (cytosol)
   Genes: 1590_._227_._peg_._1145

8. ethanolamine ammonia-lyase (acetaldehyde-forming), EC 4.3.1.7
   Aminoethanol <-> NH3 + Acetaldehyde  (cytosol)
   Genes: 1590_._227_._peg_._1791

9. ATP:choline phosphotransferase, EC 2.7.1.32
   ATP + Choline <-> ADP + H+ + Phosphocholine  (cytosol)
   Genes: 1590_._227_._peg_._1614

10. CTP:ethanolamine-phosphate cytidylyltransferase, EC 2.7.7.14
   CTP + Phosphoethanolamine <-> PPi + CDPethanolamine  (cytosol)
   Genes: 1590_._227_._peg_._619

Genes: 1590_._227_._peg_._1791, 1590_._227_._peg_._1902, 1590_._227_._peg_._119, 1590_._227_._peg_._2593, 1590_._227_._peg_._578, 1590_._227_._peg_._653, 1590_._227_._peg_._619, 1590_._227_._peg_._1614, 1590_._227_._peg_._686, 1590_._227_._peg_._1145

Subsystem: Glycerophospholipid metabolism